One subsystem of 37734.92 (emmamglass/PATHGENN), a genome-scale metabolic model of Enterococcus casseliflavus: 6 reactions and 3 genes.
The model file names no subsystems; reactions are grouped by the subsystem or pathway that their identifiers have in BiGG, VMH, KEGG or MetaCyc, so a group may be only a fragment of its pathway.
The model names genes by KEGG entries, such as ega:AL523_08405. These are probably homologs, not this organism's own genes.

1. 7,8-dihydrofolate synthetase, EC 6.3.2.12, 6.3.2.17
   Dihydropteroate + ATP + L-Glutamate → Dihydrofolate + ADP + Phosphate + H+  (cytosol)
   Genes: ega:AL523_08405

2. Molybdenum Cofactor Biosynthesis Protein 1, EC 4.1.99.18
   H2O + GTP → 8-amino-2,12,12-trihydroxy-4,4a,5a,6,9,10,11,11a,12,12a-decahydro-[1,3,2]dioxaphosphinino[4',5':5,6]pyrano[3,2-g]pteridine 2-oxide + PPi + H+  (cytosol)
   Genes: mtuh:I917_06110

3. Gtp 8,9-Hydrolase, EC 3.5.4.16
   H2O + GTP → Formamidopyrimidine nucleoside triphosphate + H+  (cytosol)
   Genes: gha:NCTC10459_00851

4. Formamidopyrimidine Nucleoside Triphosphate Amidohydrolase, EC 3.5.4.16
   H2O + Formamidopyrimidine nucleoside triphosphate ⇌ 2,5-Diaminopyrimidine nucleoside triphosphate + Formate + H+  (cytosol)
   Genes: gha:NCTC10459_00851

5. 2,5-Diaminopyrimidine Nucleoside Triphosphate Mutase, EC 3.5.4.16
   2,5-Diaminopyrimidine nucleoside triphosphate ⇌ 2,5-Diamino-6-(5'-triphosphoryl-3',4'-trihydroxy-2'-oxopentyl)- amino-4-oxopyrimidine  (cytosol)
   Genes: gha:NCTC10459_00851

6. 2-Amino-4-Hydroxy-6-(Erythro-1,2,3-Trihydroxypropyl) Dihydropteridine Triphosphate Hydrolase, EC 3.5.4.16
   2,5-Diamino-6-(5'-triphosphoryl-3',4'-trihydroxy-2'-oxopentyl)- amino-4-oxopyrimidine → 7,8-Dihydroneopterin 3'-triphosphate + H2O  (cytosol)
   Genes: gha:NCTC10459_00851

Subsystem: Folate biosynthesis